PlantCoreMetabolism v1.3.0 (Toepfer-Lab/Anatomical_Constraints_C4): photorespiration
Organism: an organism or community that the file does not name
9 reactions.

- Glycerate + 0.9 ATP + 0.1 aATP -> 0.9 H+ + 0.2 aADP + 0.8 ADP + 3-Phosphoglycerate in the plastid. GLY3KIN-RXN:Glycerate kinase (EC 2.7.1.31), no gene assigned.
- OXYGEN-MOLECULE + D-RIBULOSE-15-P2 -> 2 H+ + CPD-67 + 3-Phosphoglycerate in the plastid. RXN-961:NIL (EC 4.1.1.-), no gene assigned.
- CPD-67 + H2O -> Pi + Glycolate in the plastid. GPH-RXN:Phosphoglycolate phosphatase (EC 3.1.3.18), no gene assigned.
- L-Serine + Tetrahydrofolate <-> Glycine + H2O + METHYLENE-THF in the cytoplasm. GLYOHMETRANS-RXN:NIL (EC 2.1.2.1), no gene assigned.
- L-Serine + Tetrahydrofolate <-> METHYLENE-THF + Glycine + H2O in the mitochondrion. GLYOHMETRANS-RXN:NIL (EC 2.1.2.1), no gene assigned.
- Tetrahydrofolate + Glycine + NAD -> CARBON-DIOXIDE + NH3 + METHYLENE-THF + NADH in the mitochondrion. GCVMULTI-RXN:NIL, no gene assigned.
- Tetrahydrofolate + L-Serine <-> Glycine + H2O + METHYLENE-THF in the plastid. GLYOHMETRANS-RXN:NIL (EC 2.1.2.1), no gene assigned.
- OXYGEN-MOLECULE + Glycolate -> Glyoxalate + HYDROGEN-PEROXIDE in the peroxisome. RXN-969:NIL (EC 1.1.3.15), no gene assigned.
- Glyoxalate + L-Glutamate <-> 2-KETOGLUTARATE + Glycine in the peroxisome. GLYCINE-AMINOTRANSFERASE-RXN:Glycine aminotransferase (EC 2.6.1.4), no gene assigned.